A KEGG organism pathway
Organism: Leuconostoc lactis (Prokaryotes > Bacteria > Bacilli > Leuconostoc)
Projected from a reference pathway through KEGG orthologs, so not all of it need apply to this organism.

Reaction sequence 1
(1) 5-Phospho-alpha-D-ribose 1-diphosphate => 1-(5-Phospho-D-ribosyl)-ATP. 1-(5-Phospho-D-ribosyl)-ATP + Diphosphate <=> ATP + 5-Phospho-alpha-D-ribose 1-diphosphate (R01071, EC 2.4.2.17). Catalysed by ATP phosphoribosyltransferase: BCR17_06145.
(2) 1-(5-Phospho-D-ribosyl)-ATP => Phosphoribosyl-AMP. 1-(5-Phospho-D-ribosyl)-ATP + H2O <=> Phosphoribosyl-AMP + Diphosphate (R04035, EC 3.6.1.31). Catalysed by phosphoribosyl-ATP pyrophosphohydrolase: BCR17_06180.
(3) Phosphoribosyl-AMP => 5-(5-Phospho-D-ribosylaminoformimino)-1-(5-phosphoribosyl)-imidazole-4-carboxamide. Phosphoribosyl-AMP + H2O <=> 5-(5-Phospho-D-ribosylaminoformimino)-1-(5-phosphoribosyl)-imidazole-4-carboxamide (R04037, EC 3.5.4.19). Catalysed by phosphoribosyl-AMP cyclohydrolase: BCR17_06175.
(4) 5-(5-Phospho-D-ribosylaminoformimino)-1-(5-phosphoribosyl)-imidazole-4-carboxamide <=> N-(5'-Phospho-D-1'-ribulosylformimino)-5-amino-1-(5''-phospho-D-ribosyl)-4-imidazolecarboxamide (R04640, EC 5.3.1.16). Catalysed by phosphoribosylformimino-5-aminoimidazole carboxamide ribotide isomerase: BCR17_06165.
(5) N-(5'-Phospho-D-1'-ribulosylformimino)-5-amino-1-(5''-phospho-D-ribosyl)-4-imidazolecarboxamide => D-erythro-1-(Imidazol-4-yl)glycerol 3-phosphate. N-(5'-Phospho-D-1'-ribulosylformimino)-5-amino-1-(5''-phospho-D-ribosyl)-4-imidazolecarboxamide + L-Glutamine <=> D-erythro-1-(Imidazol-4-yl)glycerol 3-phosphate + 1-(5'-Phosphoribosyl)-5-amino-4-imidazolecarboxamide + L-Glutamate (R04558, EC 4.3.2.10). Catalysed by imidazole glycerol-phosphate synthase subunit HisF: BCR17_06170; imidazole glycerol-phosphate synthase subunit HisH: BCR17_06160.
(6) D-erythro-1-(Imidazol-4-yl)glycerol 3-phosphate => 3-(Imidazol-4-yl)-2-oxopropyl phosphate. D-erythro-1-(Imidazol-4-yl)glycerol 3-phosphate <=> 3-(Imidazol-4-yl)-2-oxopropyl phosphate + H2O (R03457, EC 4.2.1.19). Catalysed by imidazoleglycerol-phosphate dehydratase: hisB (BCR17_06155).
(7) 3-(Imidazol-4-yl)-2-oxopropyl phosphate => L-Histidinol phosphate. L-Histidinol phosphate + 2-Oxoglutarate <=> 3-(Imidazol-4-yl)-2-oxopropyl phosphate + L-Glutamate (R03243, EC 2.6.1.9). Catalysed by histidinol-phosphate aminotransferase: BCR17_06185.
(8) L-Histidinol phosphate => L-Histidinol. L-Histidinol phosphate + H2O <=> L-Histidinol + Orthophosphate (R03013, EC 3.1.3.15). Catalysed by histidinol-phosphatase (PHP family): BCR17_03300, BCR17_06140.
(9) L-Histidinol => L-Histidinal. L-Histidinol + NAD+ <=> L-Histidinal + NADH + H+ (R03012, EC 1.1.1.23). Catalysed by histidinol dehydrogenase: BCR17_06150.
(10) L-Histidinal => L-Histidine. L-Histidinal + H2O + NAD+ <=> L-Histidine + NADH + H+ (R01163, EC 1.1.1.23). Catalysed by histidinol dehydrogenase: BCR17_06150.

Reaction sequence 2
(1) Chorismate => Anthranilate. Chorismate + Ammonia <=> Anthranilate + Pyruvate + H2O (R00985, EC 4.1.3.27). Catalysed by anthranilate synthase component I: BCR17_07625; anthranilate synthase component II: BCR17_07630. Alternatively: Chorismate + L-Glutamine <=> Anthranilate + Pyruvate + L-Glutamate (R00986, EC 4.1.3.27). Catalysed by anthranilate synthase component I: BCR17_07625; anthranilate synthase component II: BCR17_07630.
(2) Anthranilate => N-(5-Phospho-D-ribosyl)anthranilate. N-(5-Phospho-D-ribosyl)anthranilate + Diphosphate <=> Anthranilate + 5-Phospho-alpha-D-ribose 1-diphosphate (R01073, EC 2.4.2.18). Catalysed by anthranilate phosphoribosyltransferase: BCR17_07605.
(3) N-(5-Phospho-D-ribosyl)anthranilate <=> 1-(2-Carboxyphenylamino)-1-deoxy-D-ribulose 5-phosphate (R03509, EC 5.3.1.24). Catalysed by phosphoribosylanthranilate isomerase: BCR17_07615.
(4) 1-(2-Carboxyphenylamino)-1-deoxy-D-ribulose 5-phosphate => Indoleglycerol phosphate. 1-(2-Carboxyphenylamino)-1-deoxy-D-ribulose 5-phosphate <=> Indoleglycerol phosphate + CO2 + H2O (R03508, EC 4.1.1.48). Catalysed by indole-3-glycerol phosphate synthase: BCR17_07610.
(5) Indoleglycerol phosphate => L-Tryptophan. L-Serine + Indoleglycerol phosphate <=> L-Tryptophan + D-Glyceraldehyde 3-phosphate + H2O (R02722, EC 4.2.1.20). Catalysed by tryptophan synthase alpha chain: BCR17_07620; tryptophan synthase beta chain: BCR17_07600.

Reaction sequence 3
(1) Glycerone phosphate <=> D-Glyceraldehyde 3-phosphate. D-Glyceraldehyde 3-phosphate <=> Glycerone phosphate (R01015, EC 5.3.1.1). Catalysed by triosephosphate isomerase (TIM): BCR17_05000.
(2) D-Glyceraldehyde 3-phosphate <=> 3-Phospho-D-glyceroyl phosphate. D-Glyceraldehyde 3-phosphate + Orthophosphate + NAD+ <=> 3-Phospho-D-glyceroyl phosphate + NADH + H+ (R01061, EC 1.2.1.12). Catalysed by glyceraldehyde 3-phosphate dehydrogenase (phosphorylating): BCR17_02645.
(3) 3-Phospho-D-glyceroyl phosphate <=> 3-Phospho-D-glycerate. ATP + 3-Phospho-D-glycerate <=> ADP + 3-Phospho-D-glyceroyl phosphate (R01512, EC 2.7.2.3). Catalysed by phosphoglycerate kinase: BCR17_04565.
(4) 3-Phospho-D-glycerate <=> 2-Phospho-D-glycerate. 2-Phospho-D-glycerate <=> 3-Phospho-D-glycerate (R01518, EC 5.4.2.11). Catalysed by 2,3-bisphosphoglycerate-dependent phosphoglycerate mutase: BCR17_01750, gpmA (BCR17_04980).
(5) 2-Phospho-D-glycerate <=> Phosphoenolpyruvate. 2-Phospho-D-glycerate <=> Phosphoenolpyruvate + H2O (R00658, EC 4.2.1.11). Catalysed by enolase 1/2/3: BCR17_05030.
(6) Phosphoenolpyruvate => Pyruvate. ATP + Pyruvate <=> ADP + Phosphoenolpyruvate (R00200, EC 2.7.1.40). Catalysed by pyruvate kinase: BCR17_00545.

Reaction sequence 4
(1) L-Aspartate => 4-Phospho-L-aspartate. ATP + L-Aspartate <=> ADP + 4-Phospho-L-aspartate (R00480, EC 2.7.2.4). Catalysed by aspartate kinase: BCR17_00490.
(2) 4-Phospho-L-aspartate => L-Aspartate 4-semialdehyde. L-Aspartate 4-semialdehyde + Orthophosphate + NADP+ <=> 4-Phospho-L-aspartate + NADPH + H+ (R02291, EC 1.2.1.11). Catalysed by aspartate-semialdehyde dehydrogenase: BCR17_03520.
(3) L-Aspartate 4-semialdehyde => L-Homoserine. L-Homoserine + NAD+ <=> L-Aspartate 4-semialdehyde + NADH + H+ (R01773, EC 1.1.1.3). Catalysed by homoserine dehydrogenase: BCR17_00480. Alternatively: L-Homoserine + NADP+ <=> L-Aspartate 4-semialdehyde + NADPH + H+ (R01775, EC 1.1.1.3). Catalysed by homoserine dehydrogenase: BCR17_00480.
(4) L-Homoserine => O-Phospho-L-homoserine. ATP + L-Homoserine <=> ADP + O-Phospho-L-homoserine (R01771, EC 2.7.1.39). Catalysed by homoserine kinase: BCR17_00485.
(5) O-Phospho-L-homoserine => L-Threonine. O-Phospho-L-homoserine + H2O <=> L-Threonine + Orthophosphate (R01466, EC 4.2.3.1). Catalysed by threonine synthase: BCR17_00475.

Reaction sequence 5
(1) L-Glutamate => N-Acetyl-L-glutamate. Acetyl-CoA + L-Glutamate <=> CoA + N-Acetyl-L-glutamate (R00259, EC 2.3.1.1). Catalysed by glutamate N-acetyltransferase / amino-acid N-acetyltransferase: BCR17_04300.
(2) N-Acetyl-L-glutamate => N-Acetyl-L-glutamate 5-phosphate. ATP + N-Acetyl-L-glutamate <=> ADP + N-Acetyl-L-glutamate 5-phosphate (R02649, EC 2.7.2.8). Catalysed by acetylglutamate kinase: BCR17_04295.
(3) N-Acetyl-L-glutamate 5-phosphate => N-Acetyl-L-glutamate 5-semialdehyde. N-Acetyl-L-glutamate 5-semialdehyde + Orthophosphate + NADP+ <=> N-Acetyl-L-glutamate 5-phosphate + NADPH + H+ (R03443, EC 1.2.1.38). Catalysed by N-acetyl-gamma-glutamyl-phosphate reductase: BCR17_04305.
(4) N-Acetyl-L-glutamate 5-semialdehyde => N-Acetylornithine. N-Acetylornithine + 2-Oxoglutarate <=> N-Acetyl-L-glutamate 5-semialdehyde + L-Glutamate (R02283, EC 2.6.1.11). Catalysed by acetylornithine/N-succinyldiaminopimelate aminotransferase: argD (BCR17_04290).
(5) N-Acetylornithine => L-Ornithine. N-Acetylornithine + L-Glutamate <=> L-Ornithine + N-Acetyl-L-glutamate (R02282, EC 2.3.1.35). Catalysed by glutamate N-acetyltransferase / amino-acid N-acetyltransferase: BCR17_04300.

Reaction sequence 6
(1) L-Glutamate => L-Glutamyl 5-phosphate. ATP + L-Glutamate <=> ADP + L-Glutamyl 5-phosphate (R00239, EC 2.7.2.11). Catalysed by glutamate 5-kinase: BCR17_02695.
(2) L-Glutamyl 5-phosphate => L-Glutamate 5-semialdehyde. L-Glutamate 5-semialdehyde + Orthophosphate + NADP+ <=> L-Glutamyl 5-phosphate + NADPH + H+ (R03313, EC 1.2.1.41). Catalysed by glutamate-5-semialdehyde dehydrogenase: BCR17_02690.
(3) L-Glutamate 5-semialdehyde => (S)-1-Pyrroline-5-carboxylate. L-Glutamate 5-semialdehyde <=> (S)-1-Pyrroline-5-carboxylate + H2O (R03314). Non-enzymatic.
(4) (S)-1-Pyrroline-5-carboxylate => L-Proline. L-Proline + NADP+ <=> (S)-1-Pyrroline-5-carboxylate + NADPH + H+ (R01251, EC 1.5.1.2). Catalysed by pyrroline-5-carboxylate reductase: BCR17_05190.

Reaction sequence 7
(1) Carbamoyl phosphate + L-Ornithine => L-Citrulline. Carbamoyl phosphate + L-Ornithine <=> Orthophosphate + L-Citrulline (R01398, EC 2.1.3.3). Catalysed by ornithine carbamoyltransferase: BCR17_06740.
(2) L-Citrulline + L-Aspartate => N-(L-Arginino)succinate. ATP + L-Citrulline + L-Aspartate <=> AMP + Diphosphate + N-(L-Arginino)succinate (R01954, EC 6.3.4.5). Catalysed by argininosuccinate synthase: BCR17_06730.
(3) N-(L-Arginino)succinate => L-Arginine + Fumarate. N-(L-Arginino)succinate <=> Fumarate + L-Arginine (R01086, EC 4.3.2.1). Catalysed by argininosuccinate lyase: BCR17_06735.

Reaction sequence 8 (genes listed for only part of it)
(1) L-Aspartate => 4-Phospho-L-aspartate. Reaction R00480 (BCR17_00490), as in step 1 of reaction sequence 4.
(2) 4-Phospho-L-aspartate => L-Aspartate 4-semialdehyde. Reaction R02291 (BCR17_03520), as in step 2 of reaction sequence 4.
(3) L-Aspartate 4-semialdehyde => (2S,4S)-4-Hydroxy-2,3,4,5-tetrahydrodipicolinate. L-Aspartate 4-semialdehyde + Pyruvate <=> (2S,4S)-4-Hydroxy-2,3,4,5-tetrahydrodipicolinate + H2O (R10147, EC 4.3.3.7). Catalysed by 4-hydroxy-tetrahydrodipicolinate synthase: BCR17_06815.
(4) (2S,4S)-4-Hydroxy-2,3,4,5-tetrahydrodipicolinate => 2,3,4,5-Tetrahydrodipicolinate. 2,3,4,5-Tetrahydrodipicolinate + NAD+ + H2O <=> (2S,4S)-4-Hydroxy-2,3,4,5-tetrahydrodipicolinate + NADH + H+ (R04198, EC 1.17.1.8). Catalysed by 4-hydroxy-tetrahydrodipicolinate reductase: BCR17_06820. Alternatively: 2,3,4,5-Tetrahydrodipicolinate + NADP+ + H2O <=> (2S,4S)-4-Hydroxy-2,3,4,5-tetrahydrodipicolinate + NADPH + H+ (R04199, EC 1.17.1.8). Catalysed by 4-hydroxy-tetrahydrodipicolinate reductase: BCR17_06820.
(5) 2,3,4,5-Tetrahydrodipicolinate => N-Acetyl-L-2-amino-6-oxopimelate. Reaction R04364. No gene is listed for this step.
(6) N-Acetyl-L-2-amino-6-oxopimelate => N6-Acetyl-LL-2,6-diaminoheptanedioate. N6-Acetyl-LL-2,6-diaminoheptanedioate + 2-Oxoglutarate <=> N-Acetyl-L-2-amino-6-oxopimelate + L-Glutamate (R04467, EC 2.6.1.-). Catalysed by aminotransferase: BCR17_00900, BCR17_03060, BCR17_07095.
(7) N6-Acetyl-LL-2,6-diaminoheptanedioate => LL-2,6-Diaminoheptanedioate. N6-Acetyl-LL-2,6-diaminoheptanedioate + H2O <=> Acetate + LL-2,6-Diaminoheptanedioate (R02733, EC 3.5.1.47). Catalysed by N-acetyldiaminopimelate deacetylase: BCR17_06810.
(8) LL-2,6-Diaminoheptanedioate => meso-2,6-Diaminoheptanedioate. Reaction R02735. No gene is listed for this step.
(9) meso-2,6-Diaminoheptanedioate => L-Lysine. meso-2,6-Diaminoheptanedioate <=> L-Lysine + CO2 (R00451, EC 4.1.1.20). Catalysed by diaminopimelate decarboxylase: BCR17_06800.

Reaction sequence 9 (genes listed for only part of it)
(1) L-Aspartate => 4-Phospho-L-aspartate. Reaction R00480 (BCR17_00490), as in step 1 of reaction sequence 4.
(2) 4-Phospho-L-aspartate => L-Aspartate 4-semialdehyde. Reaction R02291 (BCR17_03520), as in step 2 of reaction sequence 4.
(3) L-Aspartate 4-semialdehyde => (2S,4S)-4-Hydroxy-2,3,4,5-tetrahydrodipicolinate. Reaction R10147 (BCR17_06815), as in step 3 of reaction sequence 8.
(4) (2S,4S)-4-Hydroxy-2,3,4,5-tetrahydrodipicolinate => 2,3,4,5-Tetrahydrodipicolinate. Reaction R04198 (BCR17_06820), as in step 4 of reaction sequence 8. Alternatively: Reaction R04199 (BCR17_06820), as in step 4 of reaction sequence 8.
(5) 2,3,4,5-Tetrahydrodipicolinate => N-Succinyl-2-L-amino-6-oxoheptanedioate. Succinyl-CoA + 2,3,4,5-Tetrahydrodipicolinate + H2O <=> CoA + N-Succinyl-2-L-amino-6-oxoheptanedioate (R04365, EC 2.3.1.117). Catalysed by 2,3,4,5-tetrahydropyridine-2,6-dicarboxylate N-succinyltransferase: BCR17_06805.
(6) N-Succinyl-2-L-amino-6-oxoheptanedioate => N-Succinyl-LL-2,6-diaminoheptanedioate. N-Succinyl-LL-2,6-diaminoheptanedioate + 2-Oxoglutarate <=> N-Succinyl-2-L-amino-6-oxoheptanedioate + L-Glutamate (R04475, EC 2.6.1.17). Catalysed by acetylornithine/N-succinyldiaminopimelate aminotransferase: argD.
(7) N-Succinyl-LL-2,6-diaminoheptanedioate => LL-2,6-Diaminoheptanedioate. Reaction R02734. No gene is listed for this step.
(8) LL-2,6-Diaminoheptanedioate => meso-2,6-Diaminoheptanedioate. Reaction R02735. No gene is listed for this step.
(9) meso-2,6-Diaminoheptanedioate => L-Lysine. Reaction R00451 (BCR17_06800), as in step 9 of reaction sequence 8.

Reaction sequence 10 (genes listed for only part of it)
(1) L-Aspartate => 4-Phospho-L-aspartate. Reaction R00480 (BCR17_00490), as in step 1 of reaction sequence 4.
(2) 4-Phospho-L-aspartate => L-Aspartate 4-semialdehyde. Reaction R02291 (BCR17_03520), as in step 2 of reaction sequence 4.
(3) L-Aspartate 4-semialdehyde => L-Homoserine. Reaction R01773 (BCR17_00480), as in step 3 of reaction sequence 4. Alternatively: Reaction R01775 (BCR17_00480), as in step 3 of reaction sequence 4.
(4) L-Homoserine => O-Succinyl-L-homoserine. Succinyl-CoA + L-Homoserine <=> CoA + O-Succinyl-L-homoserine (R01777, EC 2.3.1.46). Catalysed by homoserine O-succinyltransferase/O-acetyltransferase: BCR17_05255.
(5) O-Succinyl-L-homoserine => L-Cystathionine. O-Succinyl-L-homoserine + L-Cysteine <=> L-Cystathionine + Succinate (R03260, EC 2.5.1.48). Catalysed by cystathionine gamma-synthase: BCR17_05260.
(6) From the product of step 3: L-Homoserine => O-Phospho-L-homoserine. Reaction R01771 (BCR17_00485), as in step 4 of reaction sequence 4.
(7) O-Phospho-L-homoserine => L-Cystathionine. Reaction R13363. No gene is listed for this step.
(8) L-Cystathionine => L-Homocysteine. L-Cystathionine + H2O <=> L-Homocysteine + Ammonia + Pyruvate (R01286, EC 4.4.1.13). Catalysed by cysteine-S-conjugate beta-lyase: BCR17_05265.
(9) L-Homocysteine => L-Methionine. Reaction R00946 or R04405. No gene is listed for this step.

Reaction sequence 11 (genes listed for only part of it)
(1) Phosphoenolpyruvate + D-Erythrose 4-phosphate => 2-Dehydro-3-deoxy-D-arabino-heptonate 7-phosphate. Phosphoenolpyruvate + D-Erythrose 4-phosphate + H2O <=> 2-Dehydro-3-deoxy-D-arabino-heptonate 7-phosphate + Orthophosphate (R01826, EC 2.5.1.54). Catalysed by 3-deoxy-7-phosphoheptulonate synthase: BCR17_00595.
(2) 2-Dehydro-3-deoxy-D-arabino-heptonate 7-phosphate => 3-Dehydroquinate. 2-Dehydro-3-deoxy-D-arabino-heptonate 7-phosphate <=> 3-Dehydroquinate + Orthophosphate (R03083, EC 4.2.3.4). Catalysed by 3-dehydroquinate synthase: BCR17_00590.
(3) 3-Dehydroquinate => 3-Dehydroshikimate. 3-Dehydroquinate <=> 3-Dehydroshikimate + H2O (R03084, EC 4.2.1.10). Catalysed by 3-dehydroquinate dehydratase I: BCR17_00560.
(4) 3-Dehydroshikimate => Shikimate. Reaction R02413. No gene is listed for this step.
(5) Shikimate => Shikimate 3-phosphate. ATP + Shikimate <=> ADP + Shikimate 3-phosphate (R02412, EC 2.7.1.71). Catalysed by shikimate kinase: BCR17_00570.
(6) Shikimate 3-phosphate => 5-O-(1-Carboxyvinyl)-3-phosphoshikimate. Phosphoenolpyruvate + Shikimate 3-phosphate <=> Orthophosphate + 5-O-(1-Carboxyvinyl)-3-phosphoshikimate (R03460, EC 2.5.1.19). Catalysed by 3-phosphoshikimate 1-carboxyvinyltransferase: BCR17_00580.
(7) 5-O-(1-Carboxyvinyl)-3-phosphoshikimate => Chorismate. Reaction R01714. No gene is listed for this step.

Reaction sequence 12 (genes listed for only part of it)
(1) D-Fructose 6-phosphate + D-Glyceraldehyde 3-phosphate <=> D-Erythrose 4-phosphate + D-Xylulose 5-phosphate (R01067, EC 2.2.1.1). Catalysed by transketolase: BCR17_00605.
(2) D-Erythrose 4-phosphate + D-Fructose 6-phosphate <=> Sedoheptulose 7-phosphate + D-Glyceraldehyde 3-phosphate. Reaction R08575. No gene is listed for this step.
(3) Sedoheptulose 7-phosphate + D-Glyceraldehyde 3-phosphate <=> D-Ribose 5-phosphate + D-Xylulose 5-phosphate (R01641, EC 2.2.1.1). Catalysed by transketolase: BCR17_00605.
(4) D-Xylulose 5-phosphate <=> D-Ribulose 5-phosphate. D-Ribulose 5-phosphate <=> D-Xylulose 5-phosphate (R01529, EC 5.1.3.1). Catalysed by ribulose-phosphate 3-epimerase: BCR17_01560.
(5) D-Ribulose 5-phosphate <=> D-Ribose 5-phosphate. D-Ribose 5-phosphate <=> D-Ribulose 5-phosphate (R01056, EC 5.3.1.6). Catalysed by ribose 5-phosphate isomerase A: BCR17_01265, BCR17_03430.

Reaction sequence 13 (genes listed for only part of it)
(1) L-Methionine => S-Adenosyl-L-methionine. Orthophosphate + Diphosphate + S-Adenosyl-L-methionine <=> ATP + L-Methionine + H2O (R00177, EC 2.5.1.6). Catalysed by S-adenosylmethionine synthetase: BCR17_05700.
(2) S-Adenosyl-L-methionine => S-Adenosyl-L-homocysteine. Reaction R10404. No gene is listed for this step.
(3) S-Adenosyl-L-homocysteine => S-Ribosyl-L-homocysteine. S-Adenosyl-L-homocysteine + H2O <=> S-Ribosyl-L-homocysteine + Adenine (R00194, EC 3.2.2.9). Catalysed by adenosylhomocysteine nucleosidase: BCR17_06905.
(4) S-Ribosyl-L-homocysteine => L-Homocysteine. S-Ribosyl-L-homocysteine <=> (S)-4,5-Dihydroxypentane-2,3-dione + L-Homocysteine (R01291, EC 4.4.1.21). Catalysed by S-ribosylhomocysteine lyase: BCR17_05280.
(5) L-Homocysteine => L-Cystathionine. Reaction R10305. No gene is listed for this step.
(6) L-Cystathionine => L-Cysteine. Reaction R01001. No gene is listed for this step.

Reaction sequence 14 (genes listed for only part of it)
(1) 3-Phospho-D-glycerate <=> 3-Phosphonooxypyruvate. 3-Phospho-D-glycerate + NAD+ <=> 3-Phosphonooxypyruvate + NADH + H+ (R01513, EC 1.1.1.95). Catalysed by D-3-phosphoglycerate dehydrogenase / 2-oxoglutarate reductase: BCR17_01345, BCR17_02390.
(2) 3-Phosphonooxypyruvate <=> O-Phospho-L-serine. O-Phospho-L-serine + 2-Oxoglutarate <=> 3-Phosphonooxypyruvate + L-Glutamate (R04173, EC 2.6.1.52). Catalysed by phosphoserine aminotransferase: BCR17_01350.
(3) O-Phospho-L-serine => L-Serine. Reaction R00582. No gene is listed for this step.

Further reactions
  Pyruvate => (S)-2-Acetolactate. (S)-2-Acetolactate + CO2 <=> 2 Pyruvate (R00226, EC 2.2.1.6). Catalysed by acetolactate synthase I/II/III large subunit: BCR17_05875.
  3-Methyl-2-oxobutanoic acid <=> L-Valine. L-Valine + 2-Oxoglutarate <=> 3-Methyl-2-oxobutanoic acid + L-Glutamate (R01214, EC 2.6.1.42). Catalysed by branched-chain amino acid aminotransferase: BCR17_07320.
  2-Oxobutanoate => (S)-2-Aceto-2-hydroxybutanoate. Pyruvate + 2-Oxobutanoate <=> (S)-2-Aceto-2-hydroxybutanoate + CO2 (R08648, EC 2.2.1.6). Catalysed by acetolactate synthase I/II/III large subunit: BCR17_05875.
  (S)-3-Methyl-2-oxopentanoic acid <=> L-Isoleucine. L-Isoleucine + 2-Oxoglutarate <=> (S)-3-Methyl-2-oxopentanoic acid + L-Glutamate (R02199, EC 2.6.1.42). Catalysed by branched-chain amino acid aminotransferase: BCR17_07320.
  D-Fructose 1,6-bisphosphate <=> D-Glyceraldehyde 3-phosphate. D-Fructose 1,6-bisphosphate <=> Glycerone phosphate + D-Glyceraldehyde 3-phosphate (R01068, EC 4.1.2.13). Catalysed by fructose-bisphosphate aldolase, class II: BCR17_06980.
  Phenylpyruvate => L-Phenylalanine. L-Phenylalanine + 2-Oxoglutarate <=> Phenylpyruvate + L-Glutamate (R00694, EC 2.6.1.9). Catalysed by histidinol-phosphate aminotransferase: BCR17_06185.
  Prephenate => 3-(4-Hydroxyphenyl)pyruvate. Prephenate + NAD+ <=> 3-(4-Hydroxyphenyl)pyruvate + CO2 + NADH + H+ (R01728, EC 1.3.1.12). Catalysed by prephenate dehydrogenase: BCR17_00575.
  3-(4-Hydroxyphenyl)pyruvate => L-Tyrosine. L-Tyrosine + 2-Oxoglutarate <=> 3-(4-Hydroxyphenyl)pyruvate + L-Glutamate (R00734, EC 2.6.1.9). Catalysed by histidinol-phosphate aminotransferase: BCR17_06185.
  L-Serine => O-Acetyl-L-serine. L-Serine + Acetyl-CoA <=> O-Acetyl-L-serine + CoA (R00586, EC 2.3.1.30). Catalysed by serine O-acetyltransferase: BCR17_06615.
  D-Ribose 5-phosphate => 5-Phospho-alpha-D-ribose 1-diphosphate. ATP + D-Ribose 5-phosphate <=> AMP + 5-Phospho-alpha-D-ribose 1-diphosphate (R01049, EC 2.7.6.1). Catalysed by ribose-phosphate pyrophosphokinase: BCR17_00955, BCR17_03270.
  L-Glutamate => L-Glutamine. ATP + L-Glutamate + Ammonia <=> ADP + Orthophosphate + L-Glutamine (R00253, EC 6.3.1.2). Catalysed by glutamine synthetase: BCR17_06940.
  Glycine <=> L-Serine. 5,10-Methylenetetrahydrofolate + Glycine + H2O <=> Tetrahydrofolate + L-Serine (R00945, EC 2.1.2.1). Catalysed by glycine hydroxymethyltransferase: glyA (BCR17_00470).
  (S)-1-Pyrroline-5-carboxylate => L-Proline. L-Proline + NAD+ <=> (S)-1-Pyrroline-5-carboxylate + NADH + H+ (R01248, EC 1.5.1.2). Catalysed by pyrroline-5-carboxylate reductase: BCR17_05190.
  L-Histidinol => L-Histidine. L-Histidinol + 2 NAD+ + H2O <=> L-Histidine + 2 NADH + 2 H+ (R01158, EC 1.1.1.23). Catalysed by histidinol dehydrogenase: BCR17_06150.
  L-Leucine <=> 4-Methyl-2-oxopentanoate. L-Leucine + 2-Oxoglutarate <=> 4-Methyl-2-oxopentanoate + L-Glutamate (R01090, EC 2.6.1.42). Catalysed by branched-chain amino acid aminotransferase: BCR17_07320.

This pathway is Biosynthesis of amino acids - Leuconostoc lactis.
KEGG pathway llf01230
Class: Pathway map

This map presents a modular architecture of the biosynthesis pathways of twenty amino acids, which may be viewed as consisting of the core part and its extensions. The core part is the KEGG module for conversion of three-carbon compounds from glyceraldehyde-3P to pyruvate, together with the pathways around serine and glycine. This KEGG module is the most conserved one in the KEGG MODULE database and is found in almost all the completely sequenced genomes. The extensions are the pathways containing the reaction modules RM001, RM033, RM032, and RM002 for biosynthesis of branched-chain amino acids (left) and basic amino acids (bottom), and the pathways for biosynthesis of histidine and aromatic amino acids (top right). It is interesting to note that the so-called essential amino acids that cannot be synthesized in human and other organisms generally appear in these extensions. Furthermore, the bottom extension of basic amino acids appears to be most divergent containing multiple pathways for lysine biosynthesis and multiple gene sets for arginine biosynthesis.

Modules complete in this genome
  Tryptophan biosynthesis, chorismate => tryptophan (M00023)
  Histidine biosynthesis, PRPP => histidine (M00026)
  Ornithine biosynthesis, glutamate => ornithine (M00028)
  Glycolysis, core module involving three-carbon compounds (M00002)
  PRPP biosynthesis, ribose-5P => PRPP (M00005)
  Proline biosynthesis, glutamate => proline (M00015)
  Threonine biosynthesis, aspartate => homoserine => threonine (M00018)
  Arginine biosynthesis, ornithine => arginine (M00844)
